AGORA2 Pseudomonas fluorescens A506: Aminosugar metabolism
Organism: Pseudomonas fluorescens A506
8 reactions and 8 genes.
Reactions are grouped by the subsystem they have in other AGORA2 strains.

1. N-Acetylglucosamine 2-Epimerase, EC 5.1.3.8
   N-acetyl-D-glucosamine ⇌ N-acetyl-D-mannosamine  (cytoplasm)
   Genes: PFLA506_RS20525

2. N-Acetylglucosamine-6-Phosphate Deacetylase, EC 3.5.1.25
   N-acetyl-D-glucosamine 6-phosphate(2-) + H2O → Acetate + D-Glucosamine 6-phosphate  (cytoplasm)
   Genes: PFLA506_RS21415

3. Glucosamine-6-Phosphate Deaminase, EC 3.5.99.6
   D-Glucosamine 6-phosphate + H2O → D-Fructose 6-phosphate + Ammonium  (cytoplasm)
   Genes: PFLA506_RS21420

4. Glutamine-Fructose-6-Phosphate Transaminase, EC 2.6.1.16
   D-Fructose 6-phosphate + L-glutamine → D-Glucosamine 6-phosphate + L-glutamate  (cytoplasm)
   Genes: PFLA506_RS26780

5. UDP-N-Acetylglucosamine Diphosphorylase, EC 2.7.7.23
   N-Acetyl-D-glucosamine 1-phosphate + H+ + UTP → Diphosphate + UDP-N-acetyl-alpha-D-glucosamine(2-)  (cytoplasm)
   Genes: PFLA506_RS26795 and PFLA506_RS26795

6. UDP-N-Acetylglucosamine 4-Epimerase, EC 5.1.3.7
   UDP-N-acetyl-alpha-D-glucosamine(2-) ⇌ UDP-N-acetyl-D-galactosamine(2-)  (cytoplasm)
   Genes: PFLA506_RS08450

7. UDP-N-acetylglucosamine acyltransferase, EC 2.3.1.129
   (R)-3-Hydroxytetradecanoyl-[acyl-carrier protein] + UDP-N-acetyl-alpha-D-glucosamine(2-) ⇌ acyl carrier protein + UDP-3-O-(3-hydroxytetradecanoyl)-N-acetylglucosamine  (cytoplasm)
   Genes: PFLA506_RS06170

8. UDP-N-acetylglucosamine 1-carboxyvinyltransferase (EC 2.5.1.7)
   Phosphoenolpyruvate + UDP-N-acetyl-alpha-D-glucosamine(2-) ⇌ phosphate + UDP-N-acetyl-3-O-(1-carboxyvinyl)-D-glucosamine  (cytoplasm)
   Genes: PFLA506_RS04395

Genes: PFLA506_RS20525, PFLA506_RS21415, PFLA506_RS21420, PFLA506_RS26780, PFLA506_RS08450, PFLA506_RS06170, PFLA506_RS04395, PFLA506_RS26795